bin.7.orig (franciscozorrilla/metaGEM): Glycerophospholipid metabolism
Organism: an organism or community that the file does not name
58 reactions and 4 genes.
The model file names no subsystems; reactions are grouped by the subsystem or pathway that their identifiers have in BiGG, VMH, KEGG or MetaCyc, so a group may be only a fragment of its pathway.

1. Acyl-(acyl carrier protein):phosphate acyltransferase (C12:0)
   Dodecanoyl-ACP (n-C12:0ACP) + H+ + Phosphate => Acyl carrier protein + Dodecanoly-phosphate (n-C12:0)  (cytosol)
   Genes: NODE_4148_length_1542_cov_1_625420

2. Acylphosphatase (C12:0)
   Dodecanoly-phosphate (n-C12:0) + H2O => Dodecanoate (n-C12:0) + 2 H+ + Phosphate  (cytosol)

3. 2-acyl-glycerophospho-ethanolamine acyltransferase (n-C12:0)
   2-Acyl-sn-glycero-3-phosphoethanolamine (n-C12:0) + ATP + Dodecanoate (n-C12:0) => AMP + Phosphatidylethanolamine (didodecanoyl, n-C12:0) + Diphosphate  (cytosol)

4. 2-acyl-glycerophospho-glycerol acyltransferase (n-C12:0)
   2-Acyl-sn-glycero-3-phosphoglycerol (n-C12:0) + ATP + Dodecanoate (n-C12:0) => AMP + Phosphatidylglycerol (didodecanoyl, n-C12:0) + Diphosphate  (cytosol)

5. Acyl-(acyl carrier protein):phosphate acyltransferase (C14:0)
   H+ + Myristoyl-ACP (n-C14:0ACP) + Phosphate => Acyl carrier protein + Tetradecanoyl-phosphate (n-C14:0)  (cytosol)
   Genes: NODE_4148_length_1542_cov_1_625420

6. Acylphosphatase (C14:0)
   H2O + Tetradecanoyl-phosphate (n-C14:0) => 2 H+ + Phosphate + Tetradecanoate (n-C14:0)  (cytosol)

7. 2-acyl-glycerophospho-ethanolamine acyltransferase (n-C14:0)
   2-Acyl-sn-glycero-3-phosphoethanolamine (n-C14:0) + ATP + Tetradecanoate (n-C14:0) => AMP + Phosphatidylethanolamine (ditetradecanoyl, n-C14:0) + Diphosphate  (cytosol)

8. 2-acyl-glycerophospho-glycerol acyltransferase (n-C14:0)
   2-Acyl-sn-glycero-3-phosphoglycerol (n-C14:0) + ATP + Tetradecanoate (n-C14:0) => AMP + Phosphatidylglycerol (ditetradecanoyl, n-C14:0) + Diphosphate  (cytosol)

9. Acyl-(acyl carrier protein):phosphate acyltransferase (C14:1)
   H+ + Phosphate + Cis-tetradec-7-enoyl-[acyl-carrier protein] (n-C14:1) => Acyl carrier protein + Tetradecanoyl-phosphate (n-C14:1)  (cytosol)
   Genes: NODE_4148_length_1542_cov_1_625420

10. Acylphosphatase (C14:1)
   H2O + Tetradecanoyl-phosphate (n-C14:1) => 2 H+ + Phosphate + Tetradecenoate (n-C14:1)  (cytosol)

11. 2-acyl-glycerophospho-ethanolamine acyltransferase (n-C14:1)
   2-Acyl-sn-glycero-3-phosphoethanolamine (n-C14:1) + ATP + Tetradecenoate (n-C14:1) => AMP + Phosphatidylethanolamine (ditetradec-7-enoyl, n-C14:1) + Diphosphate  (cytosol)

12. 2-acyl-glycerophospho-glycerol acyltransferase (n-C14:1)
   2-Acyl-sn-glycero-3-phosphoglycerol (n-C14:1) + ATP + Tetradecenoate (n-C14:1) => AMP + Phosphatidylglycerol (ditetradec-7-enoyl, n-C14:1) + Diphosphate  (cytosol)

13. Acyl-(acyl carrier protein):phosphate acyltransferase (C16:0)
   H+ + Palmitoyl-ACP (n-C16:0ACP) + Phosphate => Acyl carrier protein + Hexadecanoyl-phosphate (n-C16:0)  (cytosol)
   Genes: NODE_4148_length_1542_cov_1_625420

14. Acylphosphatase (C16:0)
   H2O + Hexadecanoyl-phosphate (n-C16:0) => 2 H+ + Hexadecanoate (n-C16:0) + Phosphate  (cytosol)

15. 2-acyl-glycerophospho-ethanolamine acyltransferase (n-C16:0), EC 2.3.1.40
   2-Acyl-sn-glycero-3-phosphoethanolamine (n-C16:0) + ATP + Hexadecanoate (n-C16:0) => AMP + Phosphatidylethanolamine (dihexadecanoyl, n-C16:0) + Diphosphate  (cytosol)

16. 2-acyl-glycerophospho-glycerol acyltransferase (n-C16:0)
   2-Acyl-sn-glycero-3-phosphoglycerol (n-C16:0) + ATP + Hexadecanoate (n-C16:0) => AMP + Phosphatidylglycerol (dihexadecanoyl, n-C16:0) + Diphosphate  (cytosol)

17. Acyl-(acyl carrier protein):phosphate acyltransferase (C16:1)
   H+ + Cis-hexadec-9-enoyl-[acyl-carrier protein] (n-C16:1) + Phosphate => Acyl carrier protein + Hexadecanoyl-phosphate (n-C16:1)  (cytosol)
   Genes: NODE_4148_length_1542_cov_1_625420

18. Acylphosphatase (C16:1)
   H2O + Hexadecanoyl-phosphate (n-C16:1) => 2 H+ + Hexadecenoate (n-C16:1) + Phosphate  (cytosol)

19. 2-acyl-glycerophospho-ethanolamine acyltransferase (n-C16:1)
   2-Acyl-sn-glycero-3-phosphoethanolamine (n-C16:1) + ATP + Hexadecenoate (n-C16:1) => AMP + Phosphatidylethanolamine (dihexadec-9enoyl, n-C16:1) + Diphosphate  (cytosol)

20. 2-acyl-glycerophospho-glycerol acyltransferase (n-C16:1)
   2-Acyl-sn-glycero-3-phosphoglycerol (n-C16:1) + ATP + Hexadecenoate (n-C16:1) => AMP + Phosphatidylglycerol (dihexadec-9-enoyl, n-C16:1) + Diphosphate  (cytosol)

21. Acyl-(acyl carrier protein):phosphate acyltransferase (C18:0)
   H+ + Octadecanoyl-ACP (n-C18:0ACP) + Phosphate => Acyl carrier protein + Octadecanoyl-phosphate (n-C18:0)  (cytosol)
   Genes: NODE_4148_length_1542_cov_1_625420

22. Acylphosphatase (C18:0)
   H2O + Octadecanoyl-phosphate (n-C18:0) => 2 H+ + Octadecanoate (n-C18:0) + Phosphate  (cytosol)

23. 2-acyl-glycerophospho-ethanolamine acyltransferase (n-C18:0), EC 2.3.1.40
   2-Acyl-sn-glycero-3-phosphoethanolamine (n-C18:0) + ATP + Octadecanoate (n-C18:0) => AMP + Phosphatidylethanolamine (dioctadecanoyl, n-C18:0) + Diphosphate  (cytosol)

24. Acyl-(acyl carrier protein):phosphate acyltransferase (C18:1)
   H+ + Cis-octadec-11-enoyl-[acyl-carrier protein] (n-C18:1) + Phosphate => Acyl carrier protein + Octadecanoyl-phosphate (n-C18:1)  (cytosol)
   Genes: NODE_4148_length_1542_cov_1_625420

25. Acylphosphatase (C18:1)
   H2O + Octadecanoyl-phosphate (n-C18:1) => 2 H+ + Octadecenoate (n-C18:1) + Phosphate  (cytosol)

26. 2-acyl-glycerophospho-ethanolamine acyltransferase (n-C18:1)
   2-Acyl-sn-glycero-3-phosphoethanolamine (n-C18:1) + ATP + Octadecenoate (n-C18:1) => AMP + Phosphatidylethanolamine (dioctadec-11-enoyl, n-C18:1) + Diphosphate  (cytosol)

27. Aldose reductase (acetol)
   Acetol + H+ + NADH => (R)-Propane-1,2-diol + NAD+  (cytosol)

28. Diacylglycerol kinase (n-C12:0)
   1,2-Diacyl-sn-glycerol (didodecanoyl, n-C12:0) + ATP => ADP + H+ + 1,2-didodecanoyl-sn-glycerol 3-phosphate  (cytosol)
   Genes: NODE_3439_length_1709_cov_2_779323

29. Diacylglycerol kinase (n-C14:0)
   1,2-Diacyl-sn-glycerol (ditetradecanoyl, n-C14:0) + ATP => ADP + H+ + 1,2-ditetradecanoyl-sn-glycerol 3-phosphate  (cytosol)
   Genes: NODE_3439_length_1709_cov_2_779323

30. Diacylglycerol kinase (n-C16:0), EC 2.7.1.107
   1,2-Diacyl-sn-glycerol (dihexadecanoyl, n-C16:0) + ATP => ADP + H+ + 1,2-dihexadecanoyl-sn-glycerol 3-phosphate  (cytosol)
   Genes: NODE_3439_length_1709_cov_2_779323

31. Diacylglycerol kinase (n-C16:1)
   1,2-Diacyl-sn-glycerol (dihexadec-9-enoyl, n-C16:1) + ATP => ADP + H+ + 1,2-dihexadec-9-enoyl-sn-glycerol 3-phosphate  (cytosol)
   Genes: NODE_3439_length_1709_cov_2_779323

32. Diacylglycerol kinase (n-C18:0)
   1,2-Diacyl-sn-glycerol (dioctadecanoyl, n-C18:0) + ATP => ADP + H+ + 1,2-dioctadecanoyl-sn-glycerol 3-phosphate  (cytosol)
   Genes: NODE_3439_length_1709_cov_2_779323

33. Diacylglycerol kinase (n-C18:1)
   1,2-Diacyl-sn-glycerol (dioctadec-11-enoyl, n-C18:1) + ATP => ADP + H+ + 1,2-dioctadec-11-enoyl-sn-glycerol 3-phosphate  (cytosol)
   Genes: NODE_3439_length_1709_cov_2_779323

34. CDP-diacylglycerol synthetase (n-C18:1), EC 2.7.7.41
   CTP + H+ + 1,2-dioctadec-11-enoyl-sn-glycerol 3-phosphate => CDP-1,2-dioctadec-11-enoylglycerol + Diphosphate  (cytosol)

35. Phosphatidylglycerol synthase (n-C18:1), EC 2.7.8.5
   CDP-1,2-dioctadec-11-enoylglycerol + Glycerol 3-phosphate => CMP + H+ + Phosphatidylglycerophosphate (dioctadec-11-enoyl, n-C18:1)  (cytosol)

36. Phosphatidylglycerol phosphate phosphatase (n-C18:1), EC 3.1.3.27
   H2O + Phosphatidylglycerophosphate (dioctadec-11-enoyl, n-C18:1) => Phosphatidylglycerol (dioctadec-11-enoyl, n-C18:1) + Phosphate  (cytosol)

37. Glycerol-3-phosphate dehydrogenase (NAD), EC 1.1.1.94
   Glycerol 3-phosphate + NAD+ <=> Dihydroxyacetone phosphate + H+ + NADH  (cytosol)
   Genes: NODE_1968_length_2355_cov_2_886087 or NODE_3511_length_1693_cov_3_085470

38. Phosphatidate phosphatase (periplasmic, n-C12:0)
   H2O + 1,2-didodecanoyl-sn-glycerol 3-phosphate => 1,2-Diacyl-sn-glycerol (didodecanoyl, n-C12:0) + Phosphate  (periplasm)

39. Phosphatidate phosphatase (periplasmic, n-C14:0)
   H2O + 1,2-ditetradecanoyl-sn-glycerol 3-phosphate => 1,2-Diacyl-sn-glycerol (ditetradecanoyl, n-C14:0) + Phosphate  (periplasm)

40. Phosphatidate phosphatase (periplasmic, n-C16:0), EC 3.1.3.4
   H2O + 1,2-dihexadecanoyl-sn-glycerol 3-phosphate => 1,2-Diacyl-sn-glycerol (dihexadecanoyl, n-C16:0) + Phosphate  (periplasm)

41. Phosphatidate phosphatase (periplasmic, n-C16:1)
   H2O + 1,2-dihexadec-9-enoyl-sn-glycerol 3-phosphate => 1,2-Diacyl-sn-glycerol (dihexadec-9-enoyl, n-C16:1) + Phosphate  (periplasm)

42. Phosphatidate phosphatase (periplasmic, n-C18:0)
   H2O + 1,2-dioctadecanoyl-sn-glycerol 3-phosphate => 1,2-Diacyl-sn-glycerol (dioctadecanoyl, n-C18:0) + Phosphate  (periplasm)

43. Phospholipase A1 (phosphatidylethanolamine, n-C12:0) (periplasm)
   H2O + Phosphatidylethanolamine (didodecanoyl, n-C12:0) => 2-Acyl-sn-glycero-3-phosphoethanolamine (n-C12:0) + Dodecanoate (n-C12:0) + H+  (periplasm)

44. Phospholipase A1 (phosphatidylethanolamine, n-C14:0) (periplasm)
   H2O + Phosphatidylethanolamine (ditetradecanoyl, n-C14:0) => 2-Acyl-sn-glycero-3-phosphoethanolamine (n-C14:0) + H+ + Tetradecanoate (n-C14:0)  (periplasm)

45. Phospholipase A1 (phosphatidylethanolamine, n-C14:1) (periplasm)
   H2O + Phosphatidylethanolamine (ditetradec-7-enoyl, n-C14:1) => 2-Acyl-sn-glycero-3-phosphoethanolamine (n-C14:1) + H+ + Tetradecenoate (n-C14:1)  (periplasm)

46. Phospholipase A1 (phosphatidylethanolamine, n-C16:0) (periplasm), EC 3.1.1.32
   H2O + Phosphatidylethanolamine (dihexadecanoyl, n-C16:0) => 2-Acyl-sn-glycero-3-phosphoethanolamine (n-C16:0) + H+ + Hexadecanoate (n-C16:0)  (periplasm)

47. Phospholipase A1 (phosphatidylethanolamine, n-C16:1) (periplasm)
   H2O + Phosphatidylethanolamine (dihexadec-9enoyl, n-C16:1) => 2-Acyl-sn-glycero-3-phosphoethanolamine (n-C16:1) + H+ + Hexadecenoate (n-C16:1)  (periplasm)

48. Phospholipase A1 (phosphatidylethanolamine, n-C18:0) (periplasm), EC 3.1.1.32
   H2O + Phosphatidylethanolamine (dioctadecanoyl, n-C18:0) => 2-Acyl-sn-glycero-3-phosphoethanolamine (n-C18:0) + H+ + Octadecanoate (n-C18:0)  (periplasm)

49. Phospholipase A1 (phosphatidylethanolamine, n-C18:1) (periplasm)
   H2O + Phosphatidylethanolamine (dioctadec-11-enoyl, n-C18:1) => 2-Acyl-sn-glycero-3-phosphoethanolamine (n-C18:1) + H+ + Octadecenoate (n-C18:1)  (periplasm)

50. Phospholipase A1 (phosphatidylglycerol, n-C12:0) (periplasm)
   H2O + Phosphatidylglycerol (didodecanoyl, n-C12:0) => 2-Acyl-sn-glycero-3-phosphoglycerol (n-C12:0) + Dodecanoate (n-C12:0) + H+  (periplasm)

51. Phospholipase A1 (phosphatidylglycerol, n-C14:0) (periplasm)
   H2O + Phosphatidylglycerol (ditetradecanoyl, n-C14:0) => 2-Acyl-sn-glycero-3-phosphoglycerol (n-C14:0) + H+ + Tetradecanoate (n-C14:0)  (periplasm)

52. Phospholipase A1 (phosphatidylglycerol, n-C14:1) (periplasm)
   H2O + Phosphatidylglycerol (ditetradec-7-enoyl, n-C14:1) => 2-Acyl-sn-glycero-3-phosphoglycerol (n-C14:1) + H+ + Tetradecenoate (n-C14:1)  (periplasm)

53. Phospholipase A1 (phosphatidylglycerol, n-C16:0) (periplasm)
   H2O + Phosphatidylglycerol (dihexadecanoyl, n-C16:0) => 2-Acyl-sn-glycero-3-phosphoglycerol (n-C16:0) + H+ + Hexadecanoate (n-C16:0)  (periplasm)

54. Phospholipase A1 (phosphatidylglycerol, n-C16:1) (periplasm)
   H2O + Phosphatidylglycerol (dihexadec-9-enoyl, n-C16:1) => 2-Acyl-sn-glycero-3-phosphoglycerol (n-C16:1) + H+ + Hexadecenoate (n-C16:1)  (periplasm)

55. Sulfite reductase
   5 H+ + 3 NADH + Sulfite => 3 H2O + Hydrogen sulfide + 3 NAD+  (cytosol)

56. Cardiolipin hydrolase (periplasm, n-C18:1)
   Cardiolipin (tetraoctadec-11-enoyl, n-C18:1) + H2O => H+ + 1,2-dioctadec-11-enoyl-sn-glycerol 3-phosphate + Phosphatidylglycerol (dioctadec-11-enoyl, n-C18:1)  (periplasm)

57. Phosphatidate phosphatase (periplasmic, n-C18:1)
   H2O + 1,2-dioctadec-11-enoyl-sn-glycerol 3-phosphate => 1,2-Diacyl-sn-glycerol (dioctadec-11-enoyl, n-C18:1) + Phosphate  (periplasm)

58. Cardiolipin synthase (periplasmic, n-C18:1)
   2 Phosphatidylglycerol (dioctadec-11-enoyl, n-C18:1) <=> Cardiolipin (tetraoctadec-11-enoyl, n-C18:1) + Glycerol  (periplasm)

Genes: NODE_4148_length_1542_cov_1_625420, NODE_3439_length_1709_cov_2_779323, NODE_1968_length_2355_cov_2_886087, NODE_3511_length_1693_cov_3_085470